chitin degradation II (Vibrio) in an organism or community that the file does not name
Subsystem of output_orthofinder_from_UTI89 (PaulineGHG/aucomana), a genome-scale metabolic model of an organism or community that the file does not name. It holds 3 reactions and 3 genes.

1. putative lipoprotein
   chitin + H2O -> 2 a chitodextrin  (cytosol)
   Genes: (LF82_2857) or (LF82_0302)

2. chitotriose β-N-acetylglucosaminidase
   N,N',N''-triacetylchitotriose + H2O -> N,N'-diacetylchitobiose + N-Acetyl-D-glucosamine  (cytosol)
   Genes: LF82_1445

3. N,N'-diacetylchitobiose β-N-acetylglucosaminidase
   N,N'-diacetylchitobiose + H2O -> 2 N-Acetyl-D-glucosamine  (cytosol)
   Genes: LF82_1445